One subsystem of blankName (saracardoso/Metabolic_Models), a genome-scale metabolic model of Homo sapiens: 18 reactions and 18 genes.

- 2-amino-3-oxoadipate + H+ → 5-aminolevulinate + CO2 in the mitochondria. MAR04657 (EC 2.3.1.37), encoded by ALAS1 or ALAS2 or CPNE7. PMID 7592562. Closed in the default model.
- 2 5-aminolevulinate → H+ + 2 H2O + porphobilinogen in the cytosol. MAR04744 (EC 4.2.1.24), encoded by ALAD. PMID 15144063, 2394940.
- H2O + 4 porphobilinogen → 4 H+ + hydroxymethylbilane + 4 NH3 in the cytosol. MAR04746 (EC 2.5.1.61), encoded by HMBS. PMID 1418238.
- hydroxymethylbilane → H2O + uroporphyrinogen III in the cytosol. MAR04748 (EC 4.2.1.75), encoded by UROS. PMID 3138984, 6466301, 7092213. Closed in the default model.
- 4 H+ + uroporphyrinogen III → 4 CO2 + coproporphyrinogen III in the cytosol. MAR04750 (EC 4.1.1.37), encoded by UROD.
- coproporphyrinogen III + 2 H+ + O2 → 2 CO2 + 2 H2O + protoporphyrinogen IX in the cytosol. MAR04752 (EC 1.3.3.3), encoded by CPOX. PMID 11248690, 16176984, 16239244.
- 3 O2 + protoporphyrinogen IX → 3 H2O2 + protoporphyrin in the cytosol. MAR04757 (EC 1.3.3.4), encoded by PPOX.
- coproporphyrin III + 6 H+ ⇌ coproporphyrinogen III in the cytosol. MAR04770, no gene assigned. PMID 11281297.
- 6 H+ + uroporphyrin I ⇌ uroporphyrinogen III in the cytosol. MAR04769, no gene assigned. PMID 11281297.
- H2O + uroporphyrinogen I ⇌ hydroxymethylbilane in the cytosol. MAR04771, no gene assigned.
- 3 O2 + protoporphyrinogen IX → 3 H2O2 + protoporphyrin in the mitochondria. MAR04755 (EC 1.3.3.4), encoded by PPOX. PMID 14535846, 16621625, 9578577. Closed in the default model.
- Fe2+ [mitochondria] + protoporphyrin [mitochondria] → 2 H+ [cytosol] + heme [mitochondria]. MAR04758 (EC 4.99.1.1), encoded by FECH. PMID 11175906, 11215517, 11853551, 11947230, 1624416, 182145, 2310748, 3196293, 3702737, 406931, 6425295, 7309736, 8818224, 9712849, 9808757.
- biliverdin + H+ + NADH → bilirubin + NAD+ in the cytosol. MAR04764 (EC 1.3.1.24), encoded by BLVRB or BLVRA. Closed in the default model.
- 4 H+ + uroporphyrinogen I → 4 CO2 + coproporphyrinogen I in the cytosol. MAR04772 (EC 4.1.1.37), encoded by UROD. PMID 17360334.
- coproporphyrin I + 6 H+ ⇌ coproporphyrinogen I in the cytosol. MAR04773, no gene assigned. PMID 11281297.
- biliverdin + H+ + NADPH → bilirubin + NADP+ in the cytosol. MAR08634 (EC 1.5.1.30, 1.3.1.24), encoded by BLVRB or BLVRA. Closed in the default model.
- 4 Fe2+ + 4 H+ + O2 → 4 Fe3+ + 2 H2O in the extracellular. MAR03991 (EC 1.16.3.1), encoded by CP or HPS3 or FXN or FTH1 or FTMT. PMID 16405854, 2154449, 9162052, 9722559.
- ascorbate + 2 Fe3+ → dehydroascorbic acid + 2 Fe2+ + 2 H+ in the extracellular. MAR06395 (EC 1.-.-.-), encoded by CYBRD1. Closed in the default model.

Genes: CP, HPS3, FXN, FTH1, FTMT, ALAS1, ALAS2, CPNE7, ALAD, HMBS, UROS, UROD, CPOX, PPOX, FECH, BLVRB, BLVRA, CYBRD1

Subsystem: Porphyrin metabolism